Drug metabolism - other enzymes in Bacteroides ihuae
Subsystem of 1852362.3 (emmamglass/ProbioticsAndWomensHealth), a genome-scale metabolic model of Bacteroides ihuae. It holds 12 reactions and 15 genes.
The model file names no subsystems; reactions are grouped by the subsystem or pathway that their identifiers have in BiGG, VMH, KEGG or MetaCyc, so a group may be only a fragment of its pathway.
The model names genes by KEGG entries, such as pbj:VN24_21995. These are probably homologs, not this organism's own genes.

- Acetylhydrazine + Acetyl-CoA → Diacetylhydrazine + CoA in the cytosol. acetyl-CoA:acetylhydrazine N-acetyltransferase (EC 2.3.1.5), encoded by pbj:VN24_21995.
- Isoniazid + Acetyl-CoA → N-Acetylisoniazid + CoA in the cytosol. acetyl-CoA: isoniazid N-acetyltransferase (EC 2.3.1.5), encoded by pbj:VN24_21995.
- Floxuridine + ATP ⇌ 5-Fluorodeoxyuridine monophosphate + ADP + H+ in the cytosol. ATP:5-fluorodeoxyuridine 5'-phosphotransferase (EC 2.7.1.21), encoded by bcel:BcellWH2_03708.
- SN-38G + H2O ⇌ SN-38 + beta-D-Glucuronic acid in the cytosol. SN38 glucuronide glucuronosohydrolase (EC 3.2.1.31), encoded by fbt:D770_03930.
- 5'-Deoxy-5-fluorocytidine + H2O + H+ ⇌ Doxifluridine + NH3 in the cytosol. 5'-deoxy-5-fluorocytidine aminohydrolase (EC 3.5.4.5), encoded by bcae:A4V03_11555.
- 6-Methylmercaptopurine + PRPP ⇌ 6-Methylthioinosine-5'-monophosphate + PPi + H+ in the cytosol. 6-Methylthiopurine 5'-Monophosphate Ribonucleotide:Diphosphate Phospho-D-Ribosyltransferase (EC 2.4.2.8), encoded by bfr:BF1119.
- Mercaptopurine + PRPP ⇌ 6-Thioinosine 5'-monophosphate + PPi + H+ in the cytosol. 6-Thioinosine 5'-Monophosphate:Diphosphate Phospho-D-Ribosyltransferase (EC 2.4.2.8), encoded by bfr:BF1119.
- 6-Thioinosine 5'-monophosphate + H2O + NAD ⇌ 6-Thioxanthine 5'-monophosphate + NADH + H+ in the cytosol. 6-thioinosine 5'-monophosphate:NAD+ oxidoreductase (EC 1.1.1.205), encoded by mjh:JH146_0021 or bfr:BF4075 or mig:Metig_1011 or hla:Hlac_1209.
- H2O + ATP + L-Glutamine + 6-Thioxanthine 5'-monophosphate ⇌ 6-Thioguanosine monophosphate + PPi + AMP + L-Glutamate + 3 H+ in the cytosol. 6-Thioxanthine 5'-Monophosphate:L-Glutamine Amido-Ligase (Amp-Forming) (EC 6.3.5.2), encoded by bfr:BF0969 or ftu:FTT_0909.
- Thioguanine + PRPP ⇌ PPi + H+ + 6-Thioguanosine monophosphate in the cytosol. 6-Thioguanosine Monophosphate:Diphosphate Phospho-D-Ribosyltransferase (EC 2.4.2.8), encoded by bfr:BF1119.
- 5-FU + Ribose 1-phosphate → 5-Fluorouridine + Phosphate in the cytosol. 5-fluorouridine:phosphate alpha-D-ribosyltransferase (EC 2.4.2.3), encoded by bcae:A4V03_04225.
- 5-Fluorouridine + ATP ⇌ 5-Fluorouridine monophosphate + ADP + H+ in the cytosol. ATP:5-fluorouridine 5'-phosphotransferase (EC 2.7.1.48), encoded by bth:BT_2527 or dfs:HGD76_05400 or bhl:Bache_3005.